KBase model GCF_001314995.1: Riboflavin metabolism
Organism: Bacteroides ovatus
9 reactions and 5 genes.
The model file names no subsystems; reactions are grouped by the subsystem or pathway that their identifiers have in BiGG, VMH, KEGG or MetaCyc, so a group may be only a fragment of its pathway.

1. D-ribulose 5-phosphate formate-lyase (L-3,4-dihydroxybutan-2-one 4-phosphate-forming), EC 4.1.99.12
   D-Ribulose5-phosphate -> Formate + H+ + 3-4-dihydroxy-2-butanone4-phosphate  (cytosol)
   Genes: Bovatus_RS11660
   KEGG R07281

2. 5-amino-6-(D-ribitylamino)uracil butanedionetransferase, EC 2.5.1.78
   4--1-D-Ribitylamino-5-aminouracil + 3-4-dihydroxy-2-butanone4-phosphate <-> 2 H2O + Phosphate + H+ + 6-7-Dimethyl-8--1-D-ribityllumazine  (cytosol)
   Genes: ribH [Bovatus_RS22125]
   KEGG R04457

3. 6,7-Dimethyl-8-(1-D-ribityl)lumazine:6,7-dimethyl-8-(1-D-ribityl)lumazine 2,3-butanediyltransferase, EC 2.5.1.9
   H+ + 2 6-7-Dimethyl-8--1-D-ribityllumazine -> Riboflavin + 4--1-D-Ribitylamino-5-aminouracil  (cytosol)
   Genes: Bovatus_RS06545
   KEGG R00066

4. ATP:riboflavin 5'-phosphotransferase, EC 2.7.1.26
   ATP + Riboflavin <-> ADP + FMN + H+  (cytosol)
   Genes: Bovatus_RS13050
   KEGG R00549

5. ATP:FMN adenylyltransferase, EC 2.7.7.2
   ATP + FMN -> PPi + FAD  (cytosol)
   Genes: Bovatus_RS13050
   KEGG R00161

6. GTP 7,8-8,9-dihydrolase (diphosphate-forming), EC 3.5.4.25
   3 H2O + GTP -> PPi + Formate + 3 H+ + 2,5-Diamino-6-(5'-phosphoribosylamino)-4-pyrimidineone  (cytosol)
   Genes: Bovatus_RS11660
   KEGG R00425

7. 2,5-Diamino-6-hydroxy-4-(5-phosphoribosylamino)-pyrimidine 2-aminohydrolase, EC 3.5.4.26
   H2O + H+ + 2,5-Diamino-6-(5'-phosphoribosylamino)-4-pyrimidineone -> NH3 + 5-Amino-6--5-phosphoribosylaminouracil  (cytosol)
   Genes: ribD [Bovatus_RS18715]
   KEGG R03459

8. 5-amino-6-(5-phosphoribitylamino)uracil:NADP+ 1'-oxidoreductase, EC 1.1.1.193
   NADP + 5-Amino-6--5-phosphoribitylaminouracil <-> NADPH + H+ + 5-Amino-6--5-phosphoribosylaminouracil  (cytosol)
   Genes: ribD [Bovatus_RS18715]
   KEGG R03458

9. pyrimidine phosphatase, EC 3.1.3.-, 3.1.3.104
   H2O + 5-Amino-6--5-phosphoribitylaminouracil -> Phosphate + 4--1-D-Ribitylamino-5-aminouracil  (cytosol)
   KEGG R07280